Cardiolipin Biosynthesis CL(i-15:0/i-19:0/22:0/i-24:0) (PW613134)

Organism: Bos taurus
Category: Metabolic
Propagated by homology from PW496154

Description
Cardiolipin (CL) is an important component of the inner mitochondrial membrane where it constitutes about 20% of the total lipid composition. It is essential for the optimal function of numerous enzymes that are involved in mitochondrial energy metabolism (Wikipedia). Cardiolipin biosynthesis occurs mainly in the mitochondria, but there also exists an alternative synthesis route for CDP-diacylglycerol that takes place in the endoplasmic reticulum. This second route may supplement this pathway. All membrane-localized enzymes are coloured dark green in the image. First, dihydroxyacetone phosphate (or glycerone phosphate) from glycolysis is used by the cytosolic enzyme glycerol-3-phosphate dehydrogenase [NAD(+)] to synthesize sn-glycerol 3-phosphate. Second, the mitochondrial outer membrane enzyme glycerol-3-phosphate acyltransferase esterifies an acyl-group to the sn-1 position of sn-glycerol 3-phosphate to form 1-acyl-sn-glycerol 3-phosphate (lysophosphatidic acid or LPA). Third, the enzyme 1-acyl-sn-glycerol-3-phosphate acyltransferase converts LPA into phosphatidic acid (PA or 1,2-diacyl-sn-glycerol 3-phosphate) by esterifying an acyl-group to the sn-2 position of the glycerol backbone. PA is then transferred to the inner mitochondrial membrane to continue cardiolipin synthesis. Fourth, magnesium-dependent phosphatidate cytidylyltransferase catalyzes the conversion of PA into CDP-diacylglycerol. Fifth, CDP-diacylglycerol--glycerol-3-phosphate 3-phosphatidyltransferase synthesizes phosphatidylglycerophosphate (PGP). Sixth, phosphatidylglycerophosphatase and protein-tyrosine phosphatase dephosphorylates PGP to form phosphatidylglycerol (PG). Last, cardiolipin synthase catalyzes the synthesis of cardiolipin by transferring a phosphatidyl group from a second CDP-diacylglycerol to PG. It requires a divalent metal cation cofactor.

Reactions among these elements
1. Dihydroxyacetone phosphate + NADH => Glycerol 3-phosphate + NAD; enzyme: Glycerol-3-phosphate dehydrogenase [NAD(+)], cytoplasmic (GPD1)
2. Isopentadecanoyl-CoA + Glycerol 3-phosphate => Coenzyme A + LysoPA(i-15:0/0:0); enzyme: Glycerol-3-phosphate acyltransferase

Proteins
Glycerol-3-phosphate dehydrogenase [NAD(+)], cytoplasmic (GPD1, Q5EA88); Glycerol-3-phosphate dehydrogenase [NAD(+)], cytoplasmic (GPD1, Q2HJE6); Phosphatidate cytidylyltransferase 2 (CDS2, A0JNC1); CDP-diacylglycerol--glycerol-3-phosphate 3-phosphatidyltransferase, mitochondrial (PGS1, Q2KJ28); Glycerol-3-phosphate acyltransferase; 1-Acyl-sn-glycerol-3-phosphate acyltransferase epsilon; Phosphatidylglycerophosphatase and protein-tyrosine phosphatase 1; Cardiolipin synthase

Genes in the diagram
GPAM, AGPAT4, PTPMT1, CRLS1

Metabolites
CDP-DG(i-15:0/i-19:0); Coenzyme A; Cytidine monophosphate; Cytidine triphosphate; Dihydroxyacetone phosphate; Glycerol 3-phosphate; Hydrogen Ion; Isononadecanoyl-CoA; Isopentadecanoyl-CoA; LysoPA(i-15:0/0:0); NAD; NADH; PG(16:0/16:0); Phosphate; Pyrophosphate; Water